One subsystem of AGORA2 Escherichia coli EC1736, a genome-scale metabolic model of Escherichia coli EC1736, version 2.01: 6 reactions and 10 genes.

1. GTP:alpha-D-glucose-1-phosphate guanylyltransferase
   D-Glucose 1-phosphate + GTP + H+ → GDP-glucose + Diphosphate  (cytosol)
   Genes: WP_000011613.1 or ECEC1736_RS20190

2. CDP-3,6-dideoxy-D-glucose 2-epimerase
   CDP-3,6-dideoxy-D-glucose ⇌ CDP-3,6-dideoxy-D-mannose  (cytosol)
   Genes: ECEC1736_RS03470

3. ADP:glucose-1-phosphate adenylyltransferase
   ADP + D-Glucose 1-phosphate + H+ ⇌ ADP alpha-D-glucoside(2-) + phosphate  (cytosol)
   Genes: WP_001090366.1

4. Glucose-1-Phosphate Thymidylyltransferase, EC 2.7.7.24
   dTTP + D-Glucose 1-phosphate + H+ → dTDP-glucose(2-) + Diphosphate  (cytosol)
   Genes: ECEC1736_RS03455 or WP_000676061.1

5. DTDPglucose 4, 6-Dehydratase, EC 4.2.1.46
   dTDP-glucose(2-) → dTDP-4-dehydro-6-deoxy-alpha-D-glucose(2-) + H2O  (cytosol)
   Genes: WP_001226597.1 or ECEC1736_RS03460

6. ATP:D-ribose-5-phosphate 1-phosphotransferase
   ATP + alpha-D-Ribose 5-phosphate ⇌ ADP + H+ + D-Ribose 1,5-bisphosphate  (cytosol)
   Genes: WP_000068079.1 or ECEC1736_RS17360

Subsystem: Nucleotide sugar metabolism